Published model AraGEM: Naphthalene degradation
Organism: Arabidopsis thaliana
7 reactions and 10 genes.
The model file names no subsystems; reactions are grouped by the subsystem or pathway that their identifiers have in BiGG, VMH, KEGG or MetaCyc, so a group may be only a fragment of its pathway.

reaction | equation | compartment | EC | gene rule | PMID
R06905_c: 3-oxo-5-alpha-steroid 4-dehydrogenase, putative / steroid 5-alpha-reductase, putative | Naphthyl-2-methyl-succinyl-CoA → 2 H+_c + Naphthyl-2-methylene-succinyl-CoA | cytosol | - | DET2 [AT2G38050] | -
R06907_c: ketose-bisphosphate aldolase class-II family protein | Naphthyl-2-hydroxymethyl-succinyl CoA → 2 H+_c + Naphthyl-2-oxomethyl-succinyl-CoA | cytosol | - | AT1G18270 or AT3G03330 or IBR1 [AT4G05530] | -
R06908_c: branched chain alpha-keto acid dehydrogenase E2 subunit (din3) | CoA_c + Naphthyl-2-oxomethyl-succinyl-CoA → 2-Naphthoyl-CoA + Succinyl-CoA | cytosol | - | CTF7 [AT4G31400] | -
R06917_c: alcohol dehydrogenase, putative | 1-Hydroxymethylnaphthalene + NAD+ → 1-Naphthaldehyde + H+_c + NADH | cytosol | - | AT1G22430 or AT1G22440 or AT5G42250 or HOT5 [AT5G43940] | -
R06920_c: ketose-bisphosphate aldolase class-II family protein | cis-1,2-Dihydroxy-1,2-dihydro-8-carboxynaphthalene → 1,2-Dihydroxy-8-carboxynaphthalene | cytosol | - | AT1G18270 or AT3G03330 or IBR1 [AT4G05530] | -
R06925_c: 2,3-biphosphoglycerate-independent phosphoglycerate mutase family protein / phosphoglyceromutase family protein | 2-Hydroxyisophthalic acid → CO2_c + Salicylate | cytosol | - | AT4G09520 | -
R06927_c: alcohol dehydrogenase, putative | NAD+ + (2-Naphthyl)methanol → 2-Naphthaldehyde + H+_c + NADH | cytosol | - | AT1G22430 or AT1G22440 or AT5G42250 or HOT5 [AT5G43940] | -

Genes: DET2, AT1G18270, AT3G03330, IBR1, CTF7, AT1G22430, AT1G22440, AT5G42250, HOT5, AT4G09520